One subsystem of AGORA2 Lactobacillus paracasei Lc 10, a genome-scale metabolic model of Lactobacillus paracasei Lc 10, version 2.01: 9 reactions and 11 genes.
Reactions are grouped by the subsystem they have in other AGORA2 strains.

1. L-alanine dehydrogenase, EC 1.4.1.1
   L-alanine + H2O + NAD+ => H+ + NADH + Ammonium + Pyruvate  (cytoplasm)
   Genes: 1051655.5.2166.peg

2. Alanine Racemase, EC 5.1.1.1
   L-alanine <=> D-alanine  (cytoplasm)
   Genes: 1051655.5.2537.peg

3. D-alanine--D-alanine ligase (EC 6.3.2.4)
   2 D-alanine + ATP => ADP + D-Alanyl-D-alanine + H+ + phosphate  (cytoplasm)

4. Argininosuccinate Lyase, EC 4.3.2.1
   N(omega)-(L-Arginino)succinate <=> L-arginine + Fumarate  (cytoplasm)
   Genes: 1051655.5.1076_25.peg or 1051655.5.2728_26.peg

5. Argininosuccinate Synthase, EC 6.3.4.5
   L-aspartate + ATP + L-citrulline => AMP + N(omega)-(L-Arginino)succinate + H+ + Diphosphate  (cytoplasm)
   Genes: 1051655.5.2727_23.peg

6. Asparagine Synthase (Glutamine-Hydrolysing), EC 6.3.5.4
   L-aspartate + ATP + L-glutamine + H2O => AMP + L-asparagine + L-glutamate + H+ + Diphosphate  (cytoplasm)
   Genes: 1051655.5.2151_12.peg

7. L-Asparagine Amidohydrolase / Cyanoamino Acid Metabolism / Nitrogen Metabolism Ec:3.5.1.1 Ec:3.5.1.38
   L-asparagine + H2O => L-aspartate + Ammonium  (cytoplasm)
   Genes: 1051655.5.2218_15.peg

8. L-aspartase, EC 4.3.1.1
   L-aspartate => Fumarate + Ammonium  (cytoplasm)
   Genes: LCALC10_RS00660 or WP_004559851.1

9. Aspartate Transaminase, EC 2.6.1.1
   2-Oxoglutarate + L-aspartate <=> L-glutamate + Oxaloacetate  (cytoplasm)
   Genes: 1051655.5.1484.peg or 1051655.5.305.peg

Subsystem: Alanine and aspartate metabolism